A KEGG organism pathway
Organism: Paenibacillus polymyxa CR1 (Prokaryotes > Bacteria > Bacilli > Paenibacillus) (part 2 of 3)
Derived from the reference map by orthology, which does not show that the pathway is active here.

## Reaction sequence 16 (genes listed for only part of it)
6. L-Arginine <=> CO2 + Ammonia. Reaction R13308. No gene is listed for this step.

## Reaction sequence 17 (genes listed for only part of it)
1. Acetyl-CoA + Oxaloacetate <=> Citrate. Citrate + CoA <=> Acetyl-CoA + H2O + Oxaloacetate (R00351, EC 2.3.3.1, 2.3.3.5). Catalysed by citrate synthase: X809_08635.
2. Citrate <=> cis-Aconitate. Citrate <=> cis-Aconitate + H2O (R01325, EC 4.2.1.3). Catalysed by aconitate hydratase: X809_03535.
3. cis-Aconitate <=> Isocitrate. Isocitrate <=> cis-Aconitate + H2O (R01900, EC 4.2.1.3). Catalysed by aconitate hydratase: X809_03535.
4. Isocitrate <=> Glyoxylate. Reaction R00479. No gene is listed for this step.
5. Acetyl-CoA + Glyoxylate => (S)-Malate. Reaction R00472 or R00473 then R10612. No gene is listed for this step.
6. (S)-Malate <=> Oxaloacetate. (S)-Malate + NAD+ <=> Oxaloacetate + NADH + H+ (R00342, EC 1.1.1.37). Catalysed by malate dehydrogenase: X809_08645.

## Reaction sequence 18
1. Chorismate <=> Prephenate (R01715, EC 5.4.99.5). Catalysed by chorismate mutase: X809_30985; chorismate mutase: X809_35400; 3-deoxy-7-phosphoheptulonate synthase / chorismate mutase: X809_05275.
2. Prephenate <=> Phenylpyruvate. Prephenate <=> Phenylpyruvate + H2O + CO2 (R01373, EC 4.2.1.51). Catalysed by prephenate dehydratase: X809_35385.
3. Phenylpyruvate <=> L-Phenylalanine. L-Phenylalanine + 2-Oxoglutarate <=> Phenylpyruvate + L-Glutamate (R00694, EC 2.6.1.9). Catalysed by histidinol-phosphate aminotransferase: X809_30950.

## Reaction sequence 19 (genes listed for only part of it)
1. D-Glucose 1-phosphate <=> ADP-glucose. ATP + D-Glucose 1-phosphate <=> Diphosphate + ADP-glucose (R00948, EC 2.7.7.27). Catalysed by glucose-1-phosphate adenylyltransferase: glgC (X809_11155), X809_11160, glgC (X809_14585).
2. ADP-glucose <=> Amylose. ADP-glucose + Amylose <=> ADP + Amylose (R02421, EC 2.4.1.21). Catalysed by starch synthase: X809_29880.
3. Amylose <=> Starch (R02110, EC 2.4.1.18). Catalysed by 1,4-alpha-glucan branching enzyme: X809_29885.
4. Starch <=> Maltodextrin. Reaction R11261. No gene is listed for this step.
5. Maltodextrin <=> 1-alpha-D-[(1->4)-alpha-D-Glucosyl](n-1)-alpha-D-glucopyranoside. Reaction R01824. No gene is listed for this step.
6. 1-alpha-D-[(1->4)-alpha-D-Glucosyl](n-1)-alpha-D-glucopyranoside <=> alpha,alpha-Trehalose. Reaction R11256. No gene is listed for this step.

## Further reactions
- Acetyl-CoA <=> Acetoacetyl-CoA. 2 Acetyl-CoA <=> CoA + Acetoacetyl-CoA (R00238, EC 2.3.1.9). Catalysed by acetyl-CoA C-acetyltransferase: X809_06085.
- trans-Anhydromevalonate 5-phosphate <=> Isopentenyl phosphate. trans-Anhydromevalonate 5-phosphate <=> Isopentenyl phosphate + CO2 (R12895, EC 4.1.1.126). Catalysed by flavin prenyltransferase: X809_01710, X809_31020.
- 2-Phosphoglycolate <=> Glycolate. 2-Phosphoglycolate + H2O <=> Glycolate + Orthophosphate (R01334, EC 3.1.3.18). Catalysed by phosphoglycolate phosphatase: X809_08500, X809_35030.
- Glyoxylate + L-Glutamate <=> 2-Oxoglutarate + Glycine. Glycine + 2-Oxoglutarate <=> Glyoxylate + L-Glutamate (R00372, EC 2.6.1.-). Catalysed by 2-aminoadipate transaminase: X809_08020, X809_32835.
- Glycine <=> L-Serine. 5,10-Methylenetetrahydrofolate + Glycine + H2O <=> Tetrahydrofolate + L-Serine (R00945, EC 2.1.2.1). Catalysed by glycine hydroxymethyltransferase: X809_39850.
- Glycine <=> Ammonia. Glycine + Tetrahydrofolate + NAD+ <=> 5,10-Methylenetetrahydrofolate + Ammonia + CO2 + NADH + H+ (R01221, EC 1.4.1.27). Catalysed by glycine cleavage system P protein (glycine dehydrogenase) subunit 1: X809_34955; glycine cleavage system P protein (glycine dehydrogenase) subunit 2: X809_34960; dihydrolipoyl dehydrogenase: X809_08755, X809_29940, X809_31385; glycine cleavage system T protein (aminomethyltransferase): X809_34950; glycine cleavage system H protein: X809_34945.
- Demethylmenaquinol <=> Menaquinol. Demethylmenaquinol + S-Adenosyl-L-methionine <=> Menaquinol + S-Adenosyl-L-homocysteine (R09736, EC 2.1.1.163). Catalysed by demethylmenaquinone methyltransferase / 2-methoxy-6-polyprenyl-1,4-benzoquinol methylase: X809_31030.
- 4-Hydroxybenzoate + all-trans-Polyprenyl diphosphate <=> 4-Hydroxy-3-polyprenylbenzoate. all-trans-Polyprenyl diphosphate + 4-Hydroxybenzoate <=> 4-Hydroxy-3-polyprenylbenzoate + Diphosphate (R05000, EC 2.5.1.39). Catalysed by 4-hydroxybenzoate polyprenyltransferase: X809_31025.
- 4-Hydroxy-3-polyprenylbenzoate <=> 2-Polyprenylphenol. 2-Polyprenylphenol + CO2 <=> 4-Hydroxy-3-polyprenylbenzoate (R04985, EC 4.1.1.98). Catalysed by flavin prenyltransferase: X809_01710, X809_31020.
- 2-Methoxy-6-all-trans-polyprenyl-1,4-benzoquinol <=> 5-Methoxy-2-methyl-3-(all-trans-polyprenyl)benzene-1,4-diol. S-Adenosyl-L-methionine + 2-Methoxy-6-all-trans-polyprenyl-1,4-benzoquinol <=> S-Adenosyl-L-homocysteine + 5-Methoxy-2-methyl-3-(all-trans-polyprenyl)benzene-1,4-diol (R09737, EC 2.1.1.201). Catalysed by demethylmenaquinone methyltransferase / 2-methoxy-6-polyprenyl-1,4-benzoquinol methylase: X809_31030.
- 3,4-Dihydroxy-L-phenylalanine <=> 4,5-seco-Dopa. 3,4-Dihydroxy-L-phenylalanine + Oxygen <=> 4,5-seco-Dopa (R08836, EC 1.13.11.-). Catalysed by 4,5-DOPA dioxygenase extradiol: X809_03965.
- D-Fructose 6-phosphate <=> D-Mannose 6-phosphate. D-Mannose 6-phosphate <=> D-Fructose 6-phosphate (R00772, EC 5.3.1.8). Catalysed by mannose-6-phosphate isomerase: X809_07640.
- D-Mannose 1-phosphate <=> GDP-mannose. GTP + D-Mannose 1-phosphate <=> Diphosphate + GDP-mannose (R00885, EC 2.7.7.13). Catalysed by mannose-1-phosphate guanylyltransferase: X809_05880, X809_11890, X809_35740.
- Anthraniloyl-CoA <=> 2-Methylquinolin-4-ol. Anthraniloyl-CoA + 2 Malonyl-CoA <=> 2-Methylquinolin-4-ol + 3 CO2 + 3 CoA (R12049, EC 2.3.1.-). Catalysed by acyl carrier protein: X809_10025.
- Indoleglycerol phosphate <=> Indole. Indoleglycerol phosphate <=> Indole + D-Glyceraldehyde 3-phosphate (R02340, EC 4.2.1.20). Catalysed by tryptophan synthase alpha chain: X809_30955; tryptophan synthase beta chain: X809_30960.
- L-Methionine <=> S-Adenosyl-L-methionine. Orthophosphate + Diphosphate + S-Adenosyl-L-methionine <=> ATP + L-Methionine + H2O (R00177, EC 2.5.1.6). Catalysed by S-adenosylmethionine synthetase: X809_39655.
- L-2,3-Diaminopropanoate + Citrate <=> 2-[(L-Alanin-3-ylcarbamoyl)methyl]-2-hydroxybutanedioate. ATP + L-2,3-Diaminopropanoate + Citrate <=> AMP + Diphosphate + 2-[(L-Alanin-3-ylcarbamoyl)methyl]-2-hydroxybutanedioate (R12308, EC 6.3.2.54). Catalysed by L-2,3-diaminopropanoate---citrate ligase: X809_04485.
- 2-[(2-Aminoethylcarbamoyl)methyl]-2-hydroxybutanedioate <=> 2-[(L-Alanin-3-ylcarbamoyl)methyl]-3-(2-aminoethylcarbamoyl)-2-hydroxypropanoate. ATP + 2-[(2-Aminoethylcarbamoyl)methyl]-2-hydroxybutanedioate + L-2,3-Diaminopropanoate <=> AMP + Diphosphate + 2-[(L-Alanin-3-ylcarbamoyl)methyl]-3-(2-aminoethylcarbamoyl)-2-hydroxypropanoate (R12311, EC 6.3.2.55). Catalysed by 2-[(L-alanin-3-ylcarbamoyl)methyl]-3-(2-aminoethylcarbamoyl)-2-hydroxypropanoate/diaminobutyryl-citryl-ethanolamine synthase: X809_04490.
- 2-[(L-Alanin-3-ylcarbamoyl)methyl]-3-(2-aminoethylcarbamoyl)-2-hydroxypropanoate <=> Staphyloferrin B. ATP + 2-[(L-Alanin-3-ylcarbamoyl)methyl]-3-(2-aminoethylcarbamoyl)-2-hydroxypropanoate + 2-Oxoglutarate <=> AMP + Diphosphate + Staphyloferrin B (R12312, EC 6.3.2.56). Catalysed by staphyloferrin B/achromobactin synthase: X809_04505.
- Phosphoenolpyruvate <=> 3-Phosphonopyruvate (R00661, EC 5.4.2.9). Catalysed by phosphoenolpyruvate phosphomutase: X809_41430.
- 3-Phosphonopyruvate <=> Phosphonoacetaldehyde. 3-Phosphonopyruvate <=> Phosphonoacetaldehyde + CO2 (R04053, EC 4.1.1.82). Catalysed by phosphonopyruvate decarboxylase: X809_41425.
- dTDP-3,4-dioxo-2,6-dideoxy-D-glucose <=> dTDP-4-oxo-2,6-dideoxy-D-glucose. dTDP-3,4-dioxo-2,6-dideoxy-D-glucose + NADPH + H+ <=> dTDP-4-oxo-2,6-dideoxy-D-glucose + NADP+ (R05526, EC 1.1.1.384). Catalysed by dTDP-3,4-didehydro-2,6-dideoxy-alpha-D-glucose 3-reductase: X809_36015.
- Fe-coproporphyrin III <=> Heme. Fe-coproporphyrin III + 2 S-Adenosyl-L-methionine <=> Heme + 2 CO2 + 2 5'-Deoxyadenosine + 2 L-Methionine (R12002, EC 1.3.98.6). Catalysed by AdoMet-dependent heme synthase: X809_34115.
- Fe-coproporphyrin III <=> Heme. Fe-coproporphyrin III + 2 Hydrogen peroxide <=> Heme + 2 CO2 + 4 H2O (R11522, EC 1.3.98.5). Catalysed by hydrogen peroxide-dependent heme synthase: X809_36505.
- L-Arogenate <=> L-Phenylalanine. L-Arogenate <=> L-Phenylalanine + H2O + CO2 (R00691, EC 4.2.1.51). Catalysed by prephenate dehydratase: X809_35385.
- trans,trans-Farnesyl diphosphate <=> di-trans,poly-cis-Undecaprenyl diphosphate. trans,trans-Farnesyl diphosphate + 8 Isopentenyl diphosphate <=> di-trans,poly-cis-Undecaprenyl diphosphate + 8 Diphosphate (R06447, EC 2.5.1.31). Catalysed by undecaprenyl diphosphate synthase: X809_10380.
- trans,trans-Farnesyl diphosphate <=> all-trans-Heptaprenyl diphosphate. trans,trans-Farnesyl diphosphate + 4 Isopentenyl diphosphate <=> all-trans-Heptaprenyl diphosphate + 4 Diphosphate (R09247, EC 2.5.1.30). Catalysed by heptaprenyl diphosphate synthase component 1: X809_31035; heptaprenyl diphosphate synthase component 2: X809_31010.
- Acyl-carrier protein + Malonyl-CoA <=> Malonyl-[acyl-carrier protein]. Malonyl-CoA + Acyl-carrier protein <=> CoA + Malonyl-[acyl-carrier protein] (R01626, EC 2.3.1.39). Catalysed by [acyl-carrier-protein] S-malonyltransferase: X809_05720, X809_10015.
- Acetyl-CoA <=> Malonyl-CoA. ATP + Acetyl-CoA + HCO3- <=> ADP + Orthophosphate + Malonyl-CoA (R00742, EC 6.4.1.2). Catalysed by acetyl-CoA carboxylase, biotin carboxylase subunit: X809_31500; acetyl-CoA carboxylase carboxyl transferase subunit alpha: X809_08580; acetyl-CoA carboxylase carboxyl transferase subunit beta: X809_08575; acetyl-CoA carboxylase biotin carboxyl carrier protein: X809_31505.
- Acetate <=> Acetyl-CoA. ATP + Acetate + CoA <=> AMP + Diphosphate + Acetyl-CoA (R00235, EC 6.2.1.1). Catalysed by acetyl-CoA synthetase: X809_12325, X809_31990.
- cis-beta-D-Glucosyl-2-hydroxycinnamate <=> cis-2-Hydroxycinnamate. cis-beta-D-Glucosyl-2-hydroxycinnamate + H2O <=> cis-2-Hydroxycinnamate + D-Glucose (R04998, EC 3.2.1.21). Catalysed by beta-glucosidase: X809_00770, X809_01350, X809_04425, X809_05475, X809_28680, X809_28685, X809_40370; beta-glucosidase: X809_35610, X809_37550.
- Malonyl-CoA <=> Dodecanoyl-[acyl-carrier protein]. Malonyl-CoA + Acetyl-CoA <=> Dodecanoyl-[acyl-carrier protein] (R11671). Catalysed by 3-oxoacyl-[acyl-carrier protein] reductase: X809_10020, X809_10545, X809_11400, X809_28075, X809_29745, fabG (X809_36655), X809_41355, X809_41395; enoyl-[acyl-carrier protein] reductase I: X809_00395; [acyl-carrier-protein] S-malonyltransferase: X809_05720, X809_10015.
- Glycerone phosphate <=> sn-Glycerol 1-phosphate. sn-Glycerol 1-phosphate + NAD+ <=> Glycerone phosphate + NADH + H+ (R05679, EC 1.1.1.261). Catalysed by glycerol-1-phosphate dehydrogenase [NAD(P)+]: X809_08995.
- sn-Glycerol 1-phosphate <=> Heptaprenylglyceryl phosphate. sn-Glycerol 1-phosphate + all-trans-Heptaprenyl diphosphate <=> Heptaprenylglyceryl phosphate + Diphosphate (R12699, EC 2.5.1.-). Catalysed by heptaprenylglyceryl phosphate synthase: X809_39115.
- Heptaprenylglycerol <=> Diacetylheptaprenylglycerol. Heptaprenylglycerol + 2 Acetyl-CoA <=> Diacetylheptaprenylglycerol + 2 CoA (R12701, EC 2.3.1.-). Catalysed by heptaprenylglycerol acetyltransferase: X809_00495.
- Glycerone phosphate <=> sn-Glycerol 1-phosphate. sn-Glycerol 1-phosphate + NADP+ <=> Glycerone phosphate + NADPH + H+ (R05680, EC 1.1.1.261). Catalysed by glycerol-1-phosphate dehydrogenase [NAD(P)+]: X809_08995.
- Pyruvate <=> Phosphoenolpyruvate. ATP + Pyruvate <=> ADP + Phosphoenolpyruvate (R00200, EC 2.7.1.40). Catalysed by pyruvate kinase: X809_01230, X809_08585.
- Pyruvate <=> Acetyl-CoA. Pyruvate + CoA + NAD+ <=> Acetyl-CoA + CO2 + NADH + H+ (R00209, EC 1.2.1.104). Catalysed by pyruvate dehydrogenase E1 component subunit alpha: X809_29950; pyruvate dehydrogenase E1 component subunit beta: X809_29945; dihydrolipoyl dehydrogenase: X809_08755, X809_29940, X809_31385; pyruvate dehydrogenase E2 component (dihydrolipoyllysine-residue acetyltransferase): X809_14645.
- Pyruvate <=> Acetyl-CoA. 2 Reduced ferredoxin + Acetyl-CoA + CO2 + 2 H+ <=> 2 Oxidized ferredoxin + Pyruvate + CoA (R01196, EC 1.2.7.1). Catalysed by pyruvate ferredoxin oxidoreductase alpha subunit: X809_31260; pyruvate ferredoxin oxidoreductase gamma subunit: X809_31265.
- 4-Coumarate <=> 4-Hydroxystyrene. 4-Coumarate <=> 4-Hydroxystyrene + CO2 (R02952, EC 4.1.1.102). Catalysed by flavin prenyltransferase: X809_01710, X809_31020.
- L-Tyrosine <=> 3-(4-Hydroxyphenyl)pyruvate. L-Tyrosine + 2-Oxoglutarate <=> 3-(4-Hydroxyphenyl)pyruvate + L-Glutamate (R00734, EC 2.6.1.9). Catalysed by histidinol-phosphate aminotransferase: X809_30950.
- Dimethylallyl diphosphate <=> tRNA containing 6-isopentenyladenosine. Dimethylallyl diphosphate + tRNA adenine <=> Diphosphate + tRNA containing 6-isopentenyladenosine (R01122, EC 2.5.1.75). Catalysed by tRNA dimethylallyltransferase: X809_30310.
- Dimethylallyl diphosphate <=> 1-Hydroxy-2-methyl-2-butenyl 4-diphosphate. Dimethylallyl diphosphate + 2 Oxidized ferredoxin + H2O <=> 1-Hydroxy-2-methyl-2-butenyl 4-diphosphate + 2 Reduced ferredoxin + 2 H+ (R08210, EC 1.17.7.4). Catalysed by 4-hydroxy-3-methylbut-2-en-1-yl diphosphate reductase: X809_07975.
- Chorismate <=> 3-[(1-Carboxyvinyl)oxy]benzoate. Chorismate <=> 3-[(1-Carboxyvinyl)oxy]benzoate + H2O (R10666, EC 4.2.1.151). Catalysed by chorismate dehydratase: X809_31015.
- 3-[(1-Carboxyvinyl)oxy]benzoate <=> 6-Amino-6-deoxyfutalosine. S-Adenosyl-L-methionine + 3-[(1-Carboxyvinyl)oxy]benzoate + H2O <=> 6-Amino-6-deoxyfutalosine + L-Methionine + HCO3- (R10667, EC 2.5.1.120). Catalysed by aminodeoxyfutalosine synthase: X809_36635.
- Dehypoxanthine futalosine <=> Cyclic dehypoxanthine futalosine. Dehypoxanthine futalosine + S-Adenosyl-L-methionine <=> Cyclic dehypoxanthine futalosine + 5'-Deoxyadenosine + L-Methionine (R08588, EC 1.21.98.1). Catalysed by cyclic dehypoxanthinyl futalosine synthase: X809_07920.
- Cyclic dehypoxanthine futalosine <=> 1,4-Dihydroxy-6-naphthoate. Cyclic dehypoxanthine futalosine <=> 1,4-Dihydroxy-6-naphthoate + Glycerone (R08589, EC 4.1.99.29). Catalysed by 5,8-dihydroxy-2-naphthoate synthase: X809_36565.
- Menaquinone <=> Menaquinol. Menaquinone + H+ + NADH <=> Menaquinol + NAD+ (R02964, EC 1.6.5.2). Catalysed by NAD(P)H dehydrogenase (quinone): X809_03220, X809_09900, X809_34520; NAD(P)H dehydrogenase (quinone): X809_37480; NAD(P)H dehydrogenase (quinone): X809_41515, X809_41550, X809_41760.
- Futalosine <=> Dehypoxanthine futalosine. Futalosine + H2O <=> Dehypoxanthine futalosine + Hypoxanthine (R08587, EC 3.2.2.26). Catalysed by futalosine hydrolase: X809_36560.
- Phylloquinol <=> Phylloquinone. Phylloquinone + NADH + H+ <=> Phylloquinol + NAD+ (R03816, EC 1.6.5.2). Catalysed by NAD(P)H dehydrogenase (quinone): X809_03220, X809_09900, X809_34520; NAD(P)H dehydrogenase (quinone): X809_37480; NAD(P)H dehydrogenase (quinone): X809_41515, X809_41550, X809_41760.
- (S)-2-Acetolactate <=> (R)-Acetoin. (S)-2-Acetolactate <=> (R)-Acetoin + CO2 (R02948, EC 4.1.1.5). Catalysed by acetolactate decarboxylase: X809_11065.
- 2-Oxoglutarate <=> Succinyl-CoA. 2-Oxoglutarate + CoA + NAD+ <=> Succinyl-CoA + CO2 + NADH + H+ (R08549, EC 1.2.1.105). Catalysed by 2-oxoglutarate dehydrogenase E1 component: X809_07620; dihydrolipoyl dehydrogenase: X809_08755, X809_29940, X809_31385; 2-oxoglutarate dehydrogenase E2 component (dihydrolipoamide succinyltransferase): X809_07625.
- L-Glutamate <=> 2-Oxoglutarate. 2 L-Glutamate + NADP+ <=> L-Glutamine + 2-Oxoglutarate + NADPH + H+ (R00114, EC 1.4.1.13). Catalysed by glutamate synthase (NADPH) small chain: X809_29925.
- L-Glutamate <=> L-Glutamyl 5-phosphate. ATP + L-Glutamate <=> ADP + L-Glutamyl 5-phosphate (R00239, EC 2.7.2.11). Catalysed by glutamate 5-kinase: X809_30735.
- L-Glutamate <=> N-Acetyl-L-glutamate. Acetyl-CoA + L-Glutamate <=> CoA + N-Acetyl-L-glutamate (R00259, EC 2.3.1.1). Catalysed by amino-acid N-acetyltransferase: X809_33075; glutamate N-acetyltransferase / amino-acid N-acetyltransferase: X809_39405; N-acetylglutamate synthase: X809_35880.
- N-Acetyl-L-glutamate <=> N-Acetyl-L-glutamate 5-phosphate. ATP + N-Acetyl-L-glutamate <=> ADP + N-Acetyl-L-glutamate 5-phosphate (R02649, EC 2.7.2.8). Catalysed by acetylglutamate kinase: X809_39400.
- L-Glutamate + L-Aspartate 4-semialdehyde <=> 2-Oxoglutarate + L-2,4-Diaminobutanoate (R06977, EC 2.6.1.76). Catalysed by diaminobutyrate-2-oxoglutarate transaminase: X809_12260, X809_28975.
- Uroporphyrinogen I <=> Coproporphyrinogen I. Uroporphyrinogen I <=> Coproporphyrinogen I + 4 CO2 (R04972, EC 4.1.1.37). Catalysed by uroporphyrinogen decarboxylase: X809_09115.
- Coproporphyrinogen III <=> Coproporphyrin III. Coproporphyrinogen III + 3 Oxygen <=> Coproporphyrin III + 3 Hydrogen peroxide (R04178, EC 1.3.3.15). Catalysed by protoporphyrinogen/coproporphyrinogen III oxidase: X809_09125, X809_34110.
- Heme <=> Heme O. Heme + H2O + trans,trans-Farnesyl diphosphate <=> Heme O + Diphosphate (R07411, EC 2.5.1.141). Catalysed by heme o synthase: X809_36740.
- Heme O <=> Heme A. Heme O + H2O + 2 Acceptor <=> Heme A + 2 Reduced acceptor (R07412, EC 1.17.99.9). Catalysed by heme a synthase: X809_36685.
- Heme <=> 5-Oxo-delta-bilirubin. Heme + 5 Reduced acceptor + 4 Oxygen <=> 5-Oxo-delta-bilirubin + Fe2+ + Formaldehyde + 5 Acceptor + 4 H2O (R10468, EC 1.14.99.48). Catalysed by heme oxygenase (staphylobilin-producing): X809_37370.
- 3-Phospho-D-glycerate <=> 3-Phospho-D-glyceroyl phosphate. ATP + 3-Phospho-D-glycerate <=> ADP + 3-Phospho-D-glyceroyl phosphate (R01512, EC 2.7.2.3). Catalysed by phosphoglycerate kinase: pgk (X809_00640).
- 3-Phospho-D-glycerate <=> 3-Phosphonooxypyruvate. 3-Phospho-D-glycerate + NAD+ <=> 3-Phosphonooxypyruvate + NADH + H+ (R01513, EC 1.1.1.95). Catalysed by D-3-phosphoglycerate dehydrogenase / 2-oxoglutarate reductase: X809_31180.
- L-Serine <=> Pyruvate. L-Serine <=> Pyruvate + Ammonia (R00220, EC 4.3.1.17, 4.3.1.19). Catalysed by L-serine dehydratase: X809_01740, X809_01745; threonine dehydratase: X809_03920.
- L-Serine <=> O-Phospho-L-serine. O-Phospho-L-serine + H2O <=> L-Serine + Orthophosphate (R00582, EC 3.1.3.3). Catalysed by phosphoserine phosphatase: X809_30110.
- O-Phospho-L-serine <=> 3-Phosphonooxypyruvate. O-Phospho-L-serine + 2-Oxoglutarate <=> 3-Phosphonooxypyruvate + L-Glutamate (R04173, EC 2.6.1.52). Catalysed by phosphoserine aminotransferase: X809_07990.
- L-Cystathionine <=> L-Cysteine. L-Cystathionine + H2O <=> L-Cysteine + Ammonia + 2-Oxobutanoate (R01001, EC 4.4.1.1). Catalysed by cystathionine gamma-lyase / homocysteine desulfhydrase: X809_11380.
- L-Cystathionine <=> L-Homocysteine. L-Cystathionine + H2O <=> L-Homocysteine + Ammonia + Pyruvate (R01286, EC 4.4.1.13). Catalysed by cysteine-S-conjugate beta-lyase: X809_07915.
- L-Homocysteine <=> L-Methionine. 5-Methyltetrahydrofolate + L-Homocysteine <=> Tetrahydrofolate + L-Methionine (R00946, EC 2.1.1.13). Catalysed by 5-methyltetrahydrofolate--homocysteine methyltransferase: X809_30100; methionine synthase / methylenetetrahydrofolate reductase (NADH): X809_31860.
- 2-(2'-Methylthio)ethylmalic acid <=> 3-(2'-Methylthio)ethylmalic acid (R08620, EC 4.2.1.170). Catalysed by 3-isopropylmalate/(R)-2-methylmalate dehydratase large subunit: X809_30555.
- 2-Oxo-5-methylthiopentanoic acid <=> Homomethionine. 2-Oxo-5-methylthiopentanoic acid + L-Amino acid <=> Homomethionine + 2-Oxo acid (R08622, EC 2.6.1.-). Catalysed by branched-chain amino acid aminotransferase: X809_35380.
- L-Homocysteine <=> L-Methionine. 5-Methyltetrahydropteroyltri-L-glutamate + L-Homocysteine <=> Tetrahydropteroyltri-L-glutamate + L-Methionine (R04405, EC 2.1.1.14). Catalysed by 5-methyltetrahydropteroyltriglutamate--homocysteine methyltransferase: X809_40390.
- L-Homocysteine <=> L-Methionine. S-Methyl-L-methionine + L-Homocysteine <=> 2 L-Methionine (R11063, EC 2.1.1.10). Catalysed by homocysteine S-methyltransferase: mmuM (X809_41310).
- D-Glycerate <=> 2-Phospho-D-glycerate. D-Glycerate + ATP <=> 2-Phospho-D-glycerate + ADP (R08572, EC 2.7.1.165). Catalysed by glycerate 2-kinase: X809_41605.
- 2-Phospho-D-glycerate <=> Phosphoenolpyruvate. 2-Phospho-D-glycerate <=> Phosphoenolpyruvate + H2O (R00658, EC 4.2.1.11). Catalysed by enolase 1/2/3: eno (X809_00655).
- 2-Phospho-D-glycerate <=> 3-Phospho-D-glycerate (R01518, EC 5.4.2.11, 5.4.2.12). Catalysed by 2,3-bisphosphoglycerate-dependent phosphoglycerate mutase: X809_12065, gpmA (X809_40805), X809_41695; 2,3-bisphosphoglycerate-independent phosphoglycerate mutase: X809_00650.
- Ammonia <=> L-Glutamine. L-Glutamine + H2O <=> L-Glutamate + Ammonia (R00256, EC 3.5.1.2, 6.3.5.5). Catalysed by glutaminase: X809_29385; carbamoyl-phosphate synthase large subunit: X809_32560; carbamoyl-phosphate synthase small subunit: X809_32565; phosphoribosylformylglycinamidine synthase subunit PurQ / glutaminase: X809_03785.
- L-Proline <=> (S)-1-Pyrroline-5-carboxylate. L-Proline + NAD+ <=> (S)-1-Pyrroline-5-carboxylate + NADH + H+ (R01248, EC 1.5.1.2). Catalysed by pyrroline-5-carboxylate reductase: X809_30745.
- L-Proline <=> (S)-1-Pyrroline-5-carboxylate. L-Proline + NADP+ <=> (S)-1-Pyrroline-5-carboxylate + NADPH + H+ (R01251, EC 1.5.1.2). Catalysed by pyrroline-5-carboxylate reductase: X809_30745.
- ATP + Glycerol <=> ADP + sn-Glycerol 3-phosphate (R00847, EC 2.7.1.30). Catalysed by glycerol kinase: X809_32280, glpK (X809_35635), glpK (X809_40595).
- Links Glycerol and Glycerone. Glycerol + NAD+ <=> Glycerone + NADH + H+ (R01034, EC 1.1.1.6). Catalysed by glycerol dehydrogenase: X809_29500, X809_32435, gldA (X809_34735).
- CDP-diacylglycerol <=> Phosphatidylserine. CDP-diacylglycerol + L-Serine <=> CMP + Phosphatidylserine (R01800, EC 2.7.8.8). Catalysed by CDP-diacylglycerol---serine O-phosphatidyltransferase: X809_03020, X809_39050.
- Phosphatidylserine <=> Phosphatidylethanolamine. Phosphatidylserine <=> Phosphatidylethanolamine + CO2 (R02055, EC 4.1.1.65). Catalysed by phosphatidylserine decarboxylase: X809_36350.
- Phosphatidate <=> CDP-diacylglycerol. CTP + Phosphatidate <=> Diphosphate + CDP-diacylglycerol (R01799, EC 2.7.7.41). Catalysed by phosphatidate cytidylyltransferase: X809_10385, X809_41565.
- Phosphatidate <=> 1-Acyl-sn-glycerol 3-phosphate. Phosphatidate + CoA <=> 1-Acyl-sn-glycerol 3-phosphate + Acyl-CoA (R02241, EC 2.3.1.51). Catalysed by 1-acyl-sn-glycerol-3-phosphate acyltransferase: X809_31130.
- 1,2-Diacyl-sn-glycerol <=> Phosphatidate. ATP + 1,2-Diacyl-sn-glycerol <=> ADP + Phosphatidate (R02240, EC 2.7.1.107). Catalysed by diacylglycerol kinase (ATP): X809_04030, X809_41555.
- ADP <=> ATP. ATP + NDP <=> ADP + Nucleoside triphosphate (R00331, EC 2.7.4.6). Catalysed by nucleoside-diphosphate kinase: X809_31005.
- L-Glutamate 5-semialdehyde <=> L-Glutamyl 5-phosphate. L-Glutamate 5-semialdehyde + Orthophosphate + NADP+ <=> L-Glutamyl 5-phosphate + NADPH + H+ (R03313, EC 1.2.1.41). Catalysed by glutamate-5-semialdehyde dehydrogenase: proA (X809_30740).
- N-Acetyl-L-glutamate 5-semialdehyde <=> N-Acetyl-L-glutamate 5-phosphate. N-Acetyl-L-glutamate 5-semialdehyde + Orthophosphate + NADP+ <=> N-Acetyl-L-glutamate 5-phosphate + NADPH + H+ (R03443, EC 1.2.1.38). Catalysed by N-acetyl-gamma-glutamyl-phosphate reductase: argC (X809_39410).
- S-Adenosylmethioninamine + Putrescine <=> Spermidine. S-Adenosylmethioninamine + Putrescine <=> 5'-Methylthioadenosine + Spermidine (R01920, EC 2.5.1.16). Catalysed by spermidine synthase: X809_11955.
- sn-Glycerol 3-phosphate <=> Glycerone phosphate. sn-Glycerol 3-phosphate + NAD+ <=> Glycerone phosphate + NADH + H+ (R00842, EC 1.1.1.94). Catalysed by glycerol-3-phosphate dehydrogenase (NAD(P)+): gpsA (X809_31110).

The pathway described above: Biosynthesis of secondary metabolites - Paenibacillus polymyxa CR1
KEGG pathway ppol01110
